Propanoate metabolism in Streptococcus mutans NLML1
Subsystem of AGORA2 Streptococcus mutans NLML1, a genome-scale metabolic model of Streptococcus mutans NLML1, version 2.01. It holds 8 reactions and 15 genes.

- 2-Hydroxybutyrate + NAD+ <-> 2-Oxobutanoate + H+ + NADH in the cytosol. 2-Hydroxybutyrate:NAD+ Oxidoreductase (EC 1.1.1.27), encoded by SMU89_RS09260 or I6L88_RS03870 [WP_002262228.1].
- 2-Oxobutanoate + CoA -> Formate + Propanoyl-CoA in the cytosol. 2-Oxobutanoate formate lyase (EC 2.3.1.54), encoded by SMU89_RS01490 or SMU89_RS04705.
- phosphate + Propanoyl-CoA -> CoA + Propanoyl phosphate in the cytosol. Phosphate acetyltransferase (EC 2.3.1.8), encoded by SMU89_RS02030 or pta [WP_002267685.1].
- ADP + Propanoyl phosphate <-> ATP + Propionate in the cytosol. Propionate kinase (EC 2.7.2.1), encoded by SMU89_RS03635 or I6L88_RS00060 [WP_002263443.1] or WP_002263147.1 or SMU89_RS01655.
- (S)-methylmalonyl-CoA(5-) + Pyruvate <-> Oxaloacetate + Propanoyl-CoA in the cytosol. S 2 Methyl 3 oxopropanoyl CoA pyruvate carboxyltransferase, encoded by SMU89_RS04315 or WP_002276071.1.
- Malonyl-CoA + Pyruvate <-> Acetyl-CoA + Oxaloacetate in the cytosol. Malonyl CoA pyruvate carboxytransferase, encoded by SMU89_RS04315 or WP_002276071.1.
- ATP + H+ + Isobutyrate, 2-Methylpropanoate <-> 2-Methylpropanoyl phosphate + ADP in the cytosol. ATP:branched-chain-fatty-acid 1-phosphotransferase, encoded by WP_002301548.1.
- CoA + 3-oxopropanoate + NADP+ <-> H+ + Malonyl-CoA + NADPH in the cytosol. 3-Oxopropanoate:NADP+ oxidoreductase (decarboxylating, CoA-acetylating), encoded by SMU89_RS07910 or WP_002275788.1.